Exchange/demand reactions in Homo sapiens (part 2 of 2)
Subsystem of Generic genome-scale metabolic model of Homo sapiens (lalith747/se23ucab012-imat-metabolic-pipeline), a genome-scale metabolic model of Homo sapiens. It holds 1652 reactions.

Boundary reactions, extracellular, both ways: Histidyl-Arginyl-Serine; Histidyl-Aspartate; Histidyl-Cystyl-Cysteine; Histidyl-Glutaminyl-Alanine; Histidyl-Glutamate; Histidyl-Glutamyl-Glutamine; Histidyl-Glycyl-Lysine; Histidyl-Histidyl-Lysine; Histidyl-Lysyl-Alanine; Histidyl-Lysyl-Glutamate; Histidyl-Lysyl-Isoleucine; Histidyl-Lysyl-Threonine; Histidyl-Lysyl-Valine; Histidyl-Methionine; Histidyl-Methionyl-Glutamine; Histidyl-Phenylalanyl-Arginine; Histidyl-Prolyl-Lysine; Histidyl-Tryptophanyl-Histidine; Isoleucyl-Arginyl-Isoleucine; Isoleucyl-Asparaginyl-Histidine; Isolecyl-Aspartate; Isolecyl-Glutaminyl-Glutamate; Isolecyl-Glycyl-Arginine; Isolecyl-Prolyl-Lysine; Isolecyl-Seryl-Arginine; Isolecyl-Tryptophanyl-Tyrosine; Leucyl-Alanyl-Arginine; Leucyl-Asparaginyl-Aspartate; Leucyl-Aspartyl-Lysine; Leucyl-Leucyl-Tryptophan; Leucyl-Proline; Leucyl-Prolyl-Arginine; Leucyl-Seryl-Tryptophan; Leucyl-Tryptophan; Leucyl-Tryptophanyl-Arginine; Leucyl-Tyrosyl-Tyrosine; Leucyl-Valine; Lysyl-Arginyl-Leucine; Lysyl-Cysteinyl-Histidine; Lysyl-Glutaminyl-Phenylalanine; Lysyl-Glutamyl-Glutamate; Lysyl-Lysyl-Lysine; Lysyl-Phenylalanyl-Isoleucine; Lysyl-Tryptophanyl-Arginine; Lysyl-Tyrosyl-Isoleucine; Lysyl-Valyl-Phenylalanine; Lysyl-Valyl-Tryptophan; Methionyl-Arginyl-Leucine; Methionyl-Asparaginyl-Tyrosine; Methionyl-Glutaminyl-Tyrosine; Methionyl-Glycyl-Arginine; Methionyl-Histidyl-Lysine; Methionyl-Methionyl-Isoleucine; Methionyl-Phenylalanyl-Arginine; Methionyl-Tryptophanyl-Phenylalanine; Phenylalanyl-Asparaginyl-Methionine; Phenylalanyl-Aspartate; Phenylalanyl-Glutaminyl-Phenylalanine; Phenylalanyl-Leucine; Phenylalanyl-Leucyl-Aspartate; Phenylalanyl-Leucyl-Histidine; Phenylalanyl-Lysyl-Alanine; Phenylalanyl-Lysyl-Proline; Phenylalanyl-Phenylalanine; Phenylalanyl-Phenylalaninyl-Asparagine; Phenylalanyl-Phenylalaninyl-Threonine; Phenylalanyl-Prolyl-Arginine; Phenylalanyl-Seryl-Tryptophan; Phenylalanyl-Threonyl-Lysine; Phenylalanyl-Tryptophanyl-Leucine; Phenylalanyl-Tyrosine; Phenylalanyl-Tyrosinyl-Glutamine; Phenylalanyl-Tyrosinyl-Lysine; Prolyl-Arginyl-Aspartate; Prolyl-Arginyl-Cysteine; Prolyl-Asparaginyl-Cysteine; Prolyl-Cysteine; Prolyl-Glutaminyl-Proline; Prolyl-Glutamatsyl-Lysine; Prolyl-Histidine; Prolyl-Histidyl-Tyrosine; Prolyl-Leucyl-Arginine; Prolyl-Lysyl-Proline; Prolyl-Phenylalanine; Prolyl-Prolyl-Arginine; Prolyl-Prolyl-Proline; Prolyl-Tryptophanyl-Lysine; Prolyl-Tryptophanyl-Threonine; Prolyl-Valyl-Glutamine; Seryl-Arginyl-Alanine; Seryl-Arginyl-Tryptophan; Seryl-Cysteinyl-Arginine; Seryl-Glycyl-Glutamate; Seryl-Lysyl-Histidine; Seryl-Phenylalanyl-Lysine; Seryl-Tryptophanyl-Histidine; Threonyl-Arginyl-Tyrosine; Threonyl-Asparaginyl-Tyrosine; Threonyl-Glutaminyl-Glutamate; Threonyl-Glutaminyl-Tyrosine; Threonyl-Histidinyl-Histidine; Threonyl-Isoleucyl-Arginine; Threonyl-Methionyl-Arginine; Threonyl-Phenylalanyl-Arginine; Threonyl-Seryl-Arginine; Threonyl-Threonyl-Arginine; Threonyl-Tyrosyl-Methionine; Tryptophanyl-Alanyl-Proline; Tryptophanyl-Arginyl-Alanine; Tryptophanyl-Aspartyl-Aspartate; Tryptophanyl-Glutaminyl-Glutamine; Tryptophanyl-Glutamyl-Glycine; Tryptophanyl-Glutamyl-Leucine; Tryptophanyl-Glutamyl-Proline; Tryptophanyl-Glutamyl-Tyrosine; Tryptophanyl-Glycyl-Leucine; Tryptophanyl-Glycyl-Phenylalanine; Tryptophanyl-Glycyl-Valine; Tryptophanyl-Histidyl-Methionine; Tryptophanyl-Isoleucyl-Lysine; Tryptophanyl-Isoleucyl-Tryptophan; Tryptophanyl-Leucyl-Valine; Tryptophanyl-Lysine; Tryptophanyl-Methionyl-Arginine; Tryptophanyl-Methionyl-Valine; Tryptophanyl-Phenylalanine; Tryptophanyl-Prolyl-Glycine; Tryptophanyl-Prolyl-Leucine; Tryptophanyl-Prolyl-Valine; Tryptophanyl-Seryl-Tyrosine; Tryptophanyl-Threonyl-Glutamate; Tryptophanyl-Threonyl-Isoleucine; Tryptophanyl-Threonyl-Tyrosine; Tryptophanyl-Tyrosyl-Glutamine; Tryptophanyl-Tyrosyl-Tyrosine; Tryptophanyl-Valyl-Aspartate; Tyrosyl-Alanine; Tyrosyl-Alaninyl-Phenylalanine; Tyrosyl-Arginyl-Glutamate; Tyrosyl-Arginyl-Serine; Tyrosyl-Aspartyl-Arginine; Tyrosyl-Cysteinyl-Glycine; Tyrosyl-Cysteinyl-Threonine; Tyrosyl-Glutamate; Tyrosyl-Leucyl-Arginine; Tyrosyl-Phenylalanyl-Tyrosine; Tyrosyl-Threonine; Tyrosyl-Tryptophanyl-Phenylalanine; Tyrosyl-Tyrosine; Tyrosyl-Valyl-Methionine.

Boundary reactions, extracellular, both ways: Valyl-Arginyl-Glycine; Valyl-Histidyl-Asparagine; Valyl-Leucyl-Phenylalanine; Valyl-Lysyl-Tyrosine; Valyl-Phenylalanyl-Arginine; Valyl-Prolyl-Tryptophan; Valyl-Seryl-Arginine; Valyl-Tryptophanyl-Phenylalanine; Valyl-Tryptophanyl-Valine; Valyl-Valine; Tryptophanyl-Glycyl-Aspartate; SM pool; L-Homocystine; core 4; F1alpha; D-Galactosamine; glcnac-alpha-1,4-core 1; Menaquinone-10; Menaquinone-11; Menaquinone-7; Menaquinone-9; de-Fuc form of PA6 (wo peptide linkage); lipoamide; N-acetylgalactosamine; N-acetylneuraminate; creatine-phosphate; cis-aconitate; azelaic acid; phosphatidate-LD-TAG pool; O-methylhippurate; glycogenin G4G4; 3alpha,7alpha-dihydroxy-5beta-cholestanate; 3alpha,7alpha,12alpha-trihydroxy-5beta-cholestanate; 5beta-cholestane-3alpha,7alpha,26-triol; 7alpha-hydroxycholest-4-en-3-one; 7alpha,12alpha-dihydroxycholest-4-en-3-one; 7-Ketolithocholate; 2-oxobutyrate; Glutarate; D-gluconic acid; fumarate; Glycylleucine; Glycyl-Phenylalanine; Glycylproline; malate; PPi; indoleacetate; NH4+; galactitol; D-glucarate; glucuronate; maltohexaose; putrescine; spermidine; xanthine; 4-hydroxybenzoate; 3,4-dihydroxyphenylacetate; Menaquinone-8; Indole; Methanethiol; phenylpyruvate; tyramine; 2-hydroxyphenylacetate; lanosterol; vanillylmandelate; glyoxalate; 2-methylbutyrylglycine; 3-methylcrotonoylglycine; isovalerylglycine; N-Acetyl-Tyrosine; Succinylacetone; Vanil-Lactate; N-Acetylvanilalanine; 2-Hydroxy-3-Methyl-Valerate; 2-Hydroxy-Isovalerate; 2-Methyl-3-Hydroxy-Butyrate; 2-Methyl-3-Hydroxy-Valerate; 3-Hydroxy-3-Methyl-Glutarate; 3-Methyl-Glutaconate; 3-Methyl-Glutarate; Propionyl-Glycine; Mevalonate-Lactone; Tiglyl Glycine; 3-Hydroxy-Glutarate; Glutaconate; 3-Hydroxy-Adipate; 3-hydroxy-sebacic acid; 3-hydoxy-suberic acid; 5-hydroxyhexanoic acid; 7-Hydroxy-Octanoate; ethylmalonic acid; Hexanoyl-Glycine; Methyl-Succinate; Suberyl-Glycine; 4-Hydroxy-Butyrate; 2-Hydroxy-Isocaproate; (S)-2-hydroxyglutarate; 7Z,10Z-hexadecadienoic acid; (Z,Z,Z)-7,10,13-hexadecatrienoic acid; trans-delta-2-heptadecanoic acid; trans,cis,cis-2,11,14-eicosatrienoic acid; 5,8,11,14,17-eicosapentenoic acid; isobutyrylglycine; N-acetyl-L-cysteine; 4-coumarate; succinate semialdehyde; 15(R)-HEPE; ecgonine-methyl ester; 12-hydroxy-arachidonate; 18-hydroxy-arachidonate; squalene; 5-guanidino-2-oxopentanoate; 4-androstene-3,17-dione; dehydroepiandrosterone; 16alpha-hydroxydehydroepiandrosterone; 5alpha-androstane-3,17-dione; 5alpha-androstane-3alpha,17beta-diol; estrone; 2-hydroxyestrone; 2-hydroxyestradiol-17beta; 2-methoxyestrone; 2-methoxyestradiol-17beta; 21-hydroxyallopregnanolone; 11-deoxycortisol; 11-deoxycorticosterone; pregnenolone; allopregnanolone; 17alpha-hydroxyprogesterone; 17alpha-hydroxypregnenolone; 5alpha-pregnane-3,20-dione; cholesterol-ester-palm; pregnenolone sulfate; 17alpha-hydroxypregnenolone sulfate; 24-hydroxycholesterol; 26-hydroxycholesterol; 25-hydroxycholesterol; desmosterol; cholesterol-sulfate; 3-iodo-L-tyrosine; 3,5-diiodo-L-tyrosine; 13-cis-retinoate; 9-cis-retinoate; 2,5-dihydroxybenzoate; 3,4-dihydroxymandelate; formyl-N-acetyl-5-methoxykynurenamine; peroxynitrite; (18R)-HEPE; 5(S)-HEPE; 5,15-DiHETE; 15-deoxy-prostaglandin J2.

Boundary reactions, extracellular, both ways: 11-dehydro-thromboxane B2; 4-hydroxy-2-nonenal; homocysteine-thiolactone; gamma-glutamyl-cysteine; N8-acetylspermidine; 5-methoxytryptophol; melatonin; 6-hydroxymelatonin; tryptamine; picolinic acid; N-methylsalsolinol; salsolinol; uroporphyrin I; N-methylhistamine; porphobilinogen; 1,3-diaminopropane; methylamine; propane-1,2-diol; S-adenosylmethioninamine; L-xylulose; D-xylulose; malonic-dialdehyde; sphingosine; hexadecenoylcarnitine(9); imidazole-4-acetate; 5-hydroxytryptophol; 5,10-methylene-THF; protoporphyrin; aminoacetone; quinonoid dihydrobiopterin; sphinganine; selenomethionine; N1-acetylspermidine; calcitriol; (2S)-pristanic acid; 12,13-hydroxyoctadec-9(z)-enoate; 9,10-hydroxyoctadec-12(Z)-enoate; fructose-1,6-bisphosphate; cocaine; 5-amino-2-oxopentanoic acid; Very Low Density Lipoprotein; Intermediate Density Lipoprotein; Low Density Lipoprotein; High Density Lipoprotein; apoB100; apoC1; apoC2; apoC3; apoE; Dopamine 4-O-Sulphate; Dopamine-4-O-Glucuronide; Dopamine-3-O-Glucuronide; 5-S-glutathionyl-aminochrome reduced; 5-S-Cysteinyldopamine; 5-S-glutathionyl-dopamine; 6,7-dihydroxy-1,2,3,4-tetrahydroisoquinoline; 1,2-dehydrosalsolinol; GD3; glucosylceramide pool; GM3; CMP-N-acetylneuraminate; GD2; GD1a; 3,4-Dihydroxyphenylethanol; PI pool; 12(S)-HHT; 5-S-glutathionyl-L-dopa; 5-S-Cysteinylglycine Dopa; 5-S-cysteinyldopa; GA1; GM1alpha; GM2alpha; Ganglioside Gm1; GM1b; GD1b; GT1b; NADH; 12-dehydrocholic acid; 3-dehydrochenodeoxycholic acid; 3-dehydrocholic acid; 3-dehydro-Deoxycholate; 3-dehydro-Lithocholate; 7-dehydrochenodeoxycholic acid; 7-dehydrocholic acid; Cholic acid-24glucuronide, CA-24G; Cholic acid 3-sulfate; Chenodeoxycholic acid-24glucuronide, CDCA-24G; Chenodeoxycholic acid-3glucuronide, CDCA-3G; Coprostanol; Deoxycholic acid-24glucuronide, CDA-24G; Deoxycholic acid-3glucuronide, CDA-3G; Deoxycholic acid 3-sulfate; Glycocholic acid 3-sulfate; Glycochenodeoxycholic acid 3-sulfate; Glycodeoxycholic acid 3-sulfate; Glycoursodeoxycholic acid 3-sulfate; Hyocholic acid-24glucuronide, HCA-24G; Hyocholic acid-6glucuronide, HCA-6G; Hyodeoxycholic acid-24glucuronide, HDCA-24G; Hyodeoxycholic acid-6glucuronide, HDCA-6G; isochenodeoxycholic acid; isocholic acid; Lithocholic acid-24glucuronide, CDCA-24G; Lithocholic acid-3glucuronide, CDCA-3G; Lithocholic acid 3-sulfate; Taurocholic acid 3-sulfate; Taurochenodeoxycholic acid 3-sulfate; Taurodeoxycholic acid 3-sulfate; Tauroursodeoxycholic acid 3-sulfate; ursocholic acid; Ursodeoxycholic acid 3-sulfate; 12-HT or M-VI, 12-hydroxy tacrolimus; 13,31-O-Didesmethyl-tacrolimus; 13-O-desmethyl tacrolimus, 13-DMT or M-I; 1,4-Dihydroxy-midazolam; 13,15-O-didesmethyl tacrolimus; 15,31-O-Didesmethyl-tacrolimus; 15-DMT or M-III, 15-O-desmethyl tacrolimus; 1-hydroxy S-ibuprofen; 1-hydroxy S-ibuprofen-glucuronide; 1'-OH-midazolam-glucuronide; 1'-OH-midazolam; 2-hydroxy-atorvastatin-acid / ortho-hydroxy-atorvastatin acid; 2-hydroxy-atorvastatin-acyl-glucuronide; 2-hydroxy-atorvastatin-lactone / ortho-hydroxy-atorvastatin lactone; 2-hydroxy-atorvastatin-lactone-glucuronide; 2-hydroxy-R-ibuprofen; 2-hydroxy-S-ibuprofen; 2-hydroxy S-ibuprofen-glucuronide; 31-DMT or M-II, 31-O-desmethyl tacrolimus; 3'-alpha,5'beta-dihydroxy-pravastatin / 3'-alpha5'beta6'beta-trihydroxy pravastatin; 3',5'-dihydrodiol-simvastatin-lactone form; 3-hydroxy R-ibuprofen; 3-hydroxy S-ibuprofen; 3-hydroxy S-ibuprofen-glucuronide; 3''-hydroxy-lovastatin acid form; 3'-S-hydroxy-pravastatin; 3'-S-hydroxy-pravastatin-tetranor; 3'-hydroxy-simvastatin-acid form; 3-alpha-iso-pravastatin; 3-hydroxy-acetaminophen; 4-beta-OH-gliclazide; 4-hydroxy-atorvastatin-acid / para-hydroxy-atorvastatin acid; 4-hydroxy-atorvastatin-lactone / para-hydroxy-atorvastatin lactone; 4-OH-midazolam-glucuronide; 4-OH-midazolam; 3-keto-5,6,-dihydroxy-pravastatin; 5,6-epoxy-3-alpha-iso-pravastatin; 5-hydroxy-fluvastatin; 5-hydroxy-fluvastatin-glucuronide.

Boundary reactions, extracellular, both ways: 6-alpha-OH-gliclazide; 6-beta-OH-gliclazide; 6-beta-OH-gliclazide-glucuronide; 6'-beta-carboxy-simvastatin-acid form; 6-epipravastatin; 6'-beta-hydroxy-lovastatin lactone form; 6'-beta-hydroxy-methyl-simvastatin-acid form; 6'-beta-hydroxy simvastatin acid; 6'-exomethylene-lovastatin-acid form; 6'-exomethylene-lovastatin lactone form; 6-hydroxy-fluvastatin; 6-hydroxy-fluvastatin-glucuronide; 7-alpha-OH-gliclazide; 7-beta-OH-gliclazide; 7-beta-OH-gliclazide-glucuronide; 7-hydroxy-3-alpha-iso-pravastatin; acetaminophen/paracetamol; Acetaminophen glucuronide; acetaminophen-glutathione-conjugate; allopurinol; AM19 (cyclosporine); AM1A4N (cyclosporine); AM1Ac (cyclosporine); AM1A (cyclosporine); AM1AL (cyclosporine); AM1c4N9 (cyclosporine); AM1c9 (cyclosporine); AM1c (cyclosporine); AM1c-glucuronide (cyclosporine); AM1 (cyclosporine); AM4N9 (cyclosporine); AM4N (cyclosporine); AM9 (cyclosporine); atorvastatin-acid; atorvastatin-lactone; R-carboxy ibuprofen; S-carboxy ibuprofen; S-carboxy ibuprofen glucuronide; carboxy-gliclazide; cerivastatin; cerivastatin-M1; cerivastatin-M23; cerivastatin-M24; cyclosporine; cyclosporine-sulphate; cysteine-conjugate-acetaminophen; deoxy-fluvastatin-dinor; N-desisopropyl-fluvastatin; dehydro-gliclazide; desacyl dehydro-pravastatin; 31-O-Desmethyl,19-Hydroxy,37, 39-Epoxy-tacrolimus; fluvastatin; des-isopropyl-dihydro-fluvastatin-tetranor; des-isopropyl-dihydro-fluvastatin-tetranor-glucuronide; glucuronide-conjugate of 3-methoxy-acetaminophen; Gliclazide; glucuronide-thiomethyl-acetaminophen conjugate; ibuprofen-R; ibuprofen-S; ibuprofen acyl glucuronide; 3'-hydroxy-iso-delta-4',5'-hydroxy acid form of lovastatin; Losartan-E3174/ losartan-M6; Losartan; Losartan-N1-glucuronide; Losartan-M1; Losartan-M2; Losartan-M4 (glucuronide derivative); Losartan-M5; Losartan-N2-glucuronide / Losartan-M7; lovastatin lactone form; Midazolam; Midazolam-glucuronide; acetaminophen-mercapturate-conjugate/N-acetyl-cysteine-acetaminophen; Methyl-hydroxy-gliclazide; N-desmethyl-rosuvastatin; acid metabolite of nifedipine; lactone form of nifedipine; Nitropyridine metabolite of nifedipine; hydroxy metabolite of nifedipine; oxypurinol; oxypurinol-1-riboside; oxypurinol-7-riboside; des-isoproylpropionic-acid-fluvastatin; pitavastatin; pitavastatin-lactone; pitavastatin-M3; pravastatin; pravastatin glucuronide; rosuvastatin; rosuvastatin-5S-lactone; sulphate-conjugate-3-methoxy-acetaminophen; simvastatin lactone form; simvastatin dihydroxy acid form; sulphate-conjugate of thiomethyl-acetaminophen; sulphate-conjugate-acetaminophen; Tacrolimus; taurine conjugate of S-ibuprofen; threo-isomer of fluvastain; trans-lactone-fluvastatin; Torasemide; Torasemide-M1; Torasemide-M3; Torasemide-M5; triol metabolite of pravastatin; thiomethyl-sulphoxide-acetaminophen-glucuronide; thiomethyl-sulphoxide-acetaminophen-sulphate; 1-alpha,25-dihydroxyvitamin D2; 2-arachidonoylglycerol; TAG-chylomicron pool; 1,2-diacylglycerol-chylomicron pool; fatty acid-chylomicron pool; 1-acylglycerol-chylomicron pool; 1,2-diacylglycerol-VLDL pool; fatty acid-VLDL pool; 1-acylglycerol-VLDL pool; fatty acid-uptake pool; (10Z)-heptadecenoic acid; (11Z,14Z,17Z)-eicosatrienoic acid; (13Z)-eicosenoic acid; (13Z)-octadecenoic acid; (13Z,16Z)-docosadienoic acid; (7Z)-octadecenoic acid; (7Z)-tetradecenoic acid; 10,13,16,19-docosatetraenoic acid; (10Z,13Z,16Z)-docosatrienoic acid; 12,15,18,21-tetracosatetraenoic acid; 13,16,19-docosatrienoic acid; 7-palmitoleic acid; 8,11-eicosadienoic acid; 9-eicosenoic acid; 9-heptadecylenic acid; cis-cetoleic acid; heneicosanoic acid; mead acid; nonadecylic acid; physeteric acid; tricosanoic acid; tridecylic acid; ximenic acid; bile-PC pool; retinyl palmitate; Li+; guanidine; metformin; quinidine; Mg2+; Cu2+; cimetidine; (2R)-pristanic acid; 1,2-D-glucosyl-5-D-(galactosyloxy)-L-lysine-procollagen.

Boundary reactions, extracellular, both ways: (S)-dihydroorotate; (R)-2-hydroxyglutarate.